A KEGG organism pathway
Organism: Sphingomonas melonis (Prokaryotes > Bacteria > Alphaproteobacteria > Sphingomonas)
Derived from the reference map by orthology, which does not show that the pathway is active here.

## Reaction sequence 1
Step 1: beta-D-Glucose 6-phosphate => D-Glucono-1,5-lactone 6-phosphate. beta-D-Glucose 6-phosphate + NADP+ <=> D-Glucono-1,5-lactone 6-phosphate + NADPH + H+ (R02736, EC 1.1.1.363, 1.1.1.49). Catalysed by glucose-6-phosphate 1-dehydrogenase: BJP26_09385. Alternatively: beta-D-Glucose 6-phosphate + NAD+ <=> D-Glucono-1,5-lactone 6-phosphate + NADH + H+ (R10907, EC 1.1.1.363). Catalysed by glucose-6-phosphate 1-dehydrogenase: BJP26_09385.
Step 2: D-Glucono-1,5-lactone 6-phosphate => 6-Phospho-D-gluconate. D-Glucono-1,5-lactone 6-phosphate + H2O <=> 6-Phospho-D-gluconate (R02035, EC 3.1.1.31). Catalysed by 6-phosphogluconolactonase: BJP26_09390; 6-phosphogluconolactonase: BJP26_09315.
Step 3: 6-Phospho-D-gluconate => D-Ribulose 5-phosphate. 6-Phospho-D-gluconate + NADP+ <=> D-Ribulose 5-phosphate + CO2 + NADPH + H+ (R01528, EC 1.1.1.44). Catalysed by 6-phosphogluconate dehydrogenase: BJP26_05970. Alternatively: 6-Phospho-D-gluconate + NAD+ <=> D-Ribulose 5-phosphate + CO2 + NADH + H+ (R10221, EC 1.1.1.343). Catalysed by 6-phosphogluconate dehydrogenase: BJP26_05970.
Step 4: D-Ribulose 5-phosphate <=> D-Xylulose 5-phosphate (R01529, EC 5.1.3.1). Catalysed by ribulose-phosphate 3-epimerase: BJP26_02050.
Step 5: From the product of step 3: D-Ribulose 5-phosphate <=> D-Ribose 5-phosphate. D-Ribose 5-phosphate <=> D-Ribulose 5-phosphate (R01056, EC 5.3.1.6). Catalysed by ribose 5-phosphate isomerase A: BJP26_05955; ribose 5-phosphate isomerase B: BJP26_04485.
Step 6: D-Ribose 5-phosphate + D-Xylulose 5-phosphate <=> Sedoheptulose 7-phosphate + D-Glyceraldehyde 3-phosphate. Sedoheptulose 7-phosphate + D-Glyceraldehyde 3-phosphate <=> D-Ribose 5-phosphate + D-Xylulose 5-phosphate (R01641, EC 2.2.1.1). Catalysed by transketolase: BJP26_05960.
Step 7: Sedoheptulose 7-phosphate + D-Glyceraldehyde 3-phosphate <=> D-Erythrose 4-phosphate + D-Fructose 6-phosphate (R08575, EC 2.2.1.2). Catalysed by transaldolase: BJP26_05965.
Step 8: D-Erythrose 4-phosphate + D-Xylulose 5-phosphate <=> D-Fructose 6-phosphate + D-Glyceraldehyde 3-phosphate. D-Fructose 6-phosphate + D-Glyceraldehyde 3-phosphate <=> D-Erythrose 4-phosphate + D-Xylulose 5-phosphate (R01067, EC 2.2.1.1). Catalysed by transketolase: BJP26_05960.
Step 9: D-Fructose 6-phosphate <=> alpha-D-Glucose 6-phosphate. alpha-D-Glucose 6-phosphate <=> D-Fructose 6-phosphate (R13199, EC 5.3.1.9). Catalysed by glucose-6-phosphate isomerase: BJP26_06410.
Step 10: alpha-D-Glucose 6-phosphate <=> beta-D-Glucose 6-phosphate (R02739, EC 5.3.1.9). Catalysed by glucose-6-phosphate isomerase: BJP26_06410.

## Reaction sequence 2
Step 1: Acetyl-CoA + Oxaloacetate <=> Citrate. Citrate + CoA <=> Acetyl-CoA + H2O + Oxaloacetate (R00351, EC 2.3.3.1, 2.3.3.5). Catalysed by citrate synthase: BJP26_10055; 2-methylcitrate synthase: BJP26_06485.
Step 2: Citrate => Isocitrate. Citrate <=> cis-Aconitate + H2O (R01325, EC 4.2.1.3). Catalysed by aconitate hydratase: BJP26_05885. Then: Isocitrate <=> cis-Aconitate + H2O (R01900, EC 4.2.1.3). Catalysed by aconitate hydratase: BJP26_05885. Alternatively: Citrate <=> Isocitrate (R01324, EC 4.2.1.3). Catalysed by aconitate hydratase: BJP26_05885.
Step 3: Isocitrate => 2-Oxoglutarate. Isocitrate + NADP+ <=> Oxalosuccinate + NADPH + H+ (R01899, EC 1.1.1.42). Catalysed by isocitrate dehydrogenase: BJP26_09125. Then: Oxalosuccinate <=> 2-Oxoglutarate + CO2 (R00268, EC 1.1.1.42). Catalysed by isocitrate dehydrogenase: BJP26_09125. Alternatively: Isocitrate + NADP+ <=> 2-Oxoglutarate + CO2 + NADPH + H+ (R00267, EC 1.1.1.42). Catalysed by isocitrate dehydrogenase: BJP26_09125.
Step 4: 2-Oxoglutarate + Enzyme N6-(lipoyl)lysine => [Dihydrolipoyllysine-residue succinyltransferase] S-succinyldihydrolipoyllysine. 2-Oxoglutarate + Thiamin diphosphate <=> 3-Carboxy-1-hydroxypropyl-ThPP + CO2 (R00621, EC 1.2.4.2). Catalysed by 2-oxoglutarate dehydrogenase E1 component: BJP26_07930. Then: 3-Carboxy-1-hydroxypropyl-ThPP + Enzyme N6-(lipoyl)lysine <=> [Dihydrolipoyllysine-residue succinyltransferase] S-succinyldihydrolipoyllysine + Thiamin diphosphate (R03316, EC 1.2.4.2). Catalysed by 2-oxoglutarate dehydrogenase E1 component: BJP26_07930. Alternatively: 2-Oxoglutarate + Enzyme N6-(lipoyl)lysine <=> [Dihydrolipoyllysine-residue succinyltransferase] S-succinyldihydrolipoyllysine + CO2 (R01700, EC 1.2.4.2). Catalysed by 2-oxoglutarate dehydrogenase E1 component: BJP26_07930.
Step 5: [Dihydrolipoyllysine-residue succinyltransferase] S-succinyldihydrolipoyllysine => Succinyl-CoA + Enzyme N6-(dihydrolipoyl)lysine. Succinyl-CoA + Enzyme N6-(dihydrolipoyl)lysine <=> CoA + [Dihydrolipoyllysine-residue succinyltransferase] S-succinyldihydrolipoyllysine (R02570, EC 2.3.1.61). Catalysed by 2-oxoglutarate dehydrogenase E2 component (dihydrolipoamide succinyltransferase): BJP26_07935.
Step 6: Enzyme N6-(dihydrolipoyl)lysine => Enzyme N6-(lipoyl)lysine. Enzyme N6-(dihydrolipoyl)lysine + NAD+ <=> Enzyme N6-(lipoyl)lysine + NADH + H+ (R07618, EC 1.8.1.4). Catalysed by dihydrolipoyl dehydrogenase: BJP26_07940, BJP26_12380.
Step 7: Succinyl-CoA <=> Succinate. ATP + Succinate + CoA <=> ADP + Orthophosphate + Succinyl-CoA (R00405, EC 6.2.1.5). Catalysed by succinyl-CoA synthetase alpha subunit: BJP26_07925; succinyl-CoA synthetase beta subunit: BJP26_02825. Alternatively: Succinyl-CoA + Acetate <=> Acetyl-CoA + Succinate (R10343, EC 2.8.3.18). Catalysed by succinyl-CoA:acetate CoA-transferase: BJP26_06985, BJP26_19195.
Step 8: Succinate <=> Fumarate. Quinone + Succinate <=> Hydroquinone + Fumarate (R02164, EC 1.3.5.1). Catalysed by succinate dehydrogenase flavoprotein subunit: BJP26_12795; succinate dehydrogenase iron-sulfur subunit: BJP26_07895; succinate dehydrogenase cytochrome b subunit: BJP26_12805; succinate dehydrogenase membrane anchor subunit: BJP26_12800.
Step 9: Fumarate <=> (S)-Malate. (S)-Malate <=> Fumarate + H2O (R01082, EC 4.2.1.2). Catalysed by fumarate hydratase, class I: BJP26_12020; fumarate hydratase, class II: BJP26_11020.
Step 10: (S)-Malate <=> Oxaloacetate. (S)-Malate + NAD+ <=> Oxaloacetate + NADH + H+ (R00342, EC 1.1.1.37). Catalysed by malate dehydrogenase: BJP26_07915.

## Reaction sequence 3
Step 1: Glycerone phosphate <=> D-Glyceraldehyde 3-phosphate. D-Glyceraldehyde 3-phosphate <=> Glycerone phosphate (R01015, EC 5.3.1.1). Catalysed by triosephosphate isomerase (TIM): BJP26_09995.
Step 2: D-Glyceraldehyde 3-phosphate <=> 3-Phospho-D-glyceroyl phosphate. D-Glyceraldehyde 3-phosphate + Orthophosphate + NAD+ <=> 3-Phospho-D-glyceroyl phosphate + NADH + H+ (R01061, EC 1.2.1.12). Catalysed by glyceraldehyde 3-phosphate dehydrogenase (phosphorylating): BJP26_10240.
Step 3: 3-Phospho-D-glyceroyl phosphate <=> 3-Phospho-D-glycerate. ATP + 3-Phospho-D-glycerate <=> ADP + 3-Phospho-D-glyceroyl phosphate (R01512, EC 2.7.2.3). Catalysed by phosphoglycerate kinase: BJP26_10230.
Step 4: 3-Phospho-D-glycerate <=> 2-Phospho-D-glycerate. 2-Phospho-D-glycerate <=> 3-Phospho-D-glycerate (R01518, EC 5.4.2.11). Catalysed by 2,3-bisphosphoglycerate-dependent phosphoglycerate mutase: gpmA (BJP26_02255).
Step 5: 2-Phospho-D-glycerate <=> Phosphoenolpyruvate. 2-Phospho-D-glycerate <=> Phosphoenolpyruvate + H2O (R00658, EC 4.2.1.11). Catalysed by enolase 1/2/3: BJP26_16775.
Step 6: Phosphoenolpyruvate => Pyruvate. ATP + Pyruvate <=> ADP + Phosphoenolpyruvate (R00200, EC 2.7.1.40). Catalysed by pyruvate kinase: BJP26_02660.

## Reaction sequence 4 (genes listed for only part of it)
Step 1: Oxaloacetate + Propanoyl-CoA <=> 2-Methylcitrate. 2-Methylcitrate + CoA <=> Propanoyl-CoA + Oxaloacetate + H2O (R00931, EC 2.3.3.5). Catalysed by 2-methylcitrate synthase: BJP26_06485.
Step 2: 2-Methylcitrate => 2-Methyl-trans-aconitate. 2-Methylcitrate <=> 2-Methyl-trans-aconitate + H2O (R11263, EC 4.2.1.117). Catalysed by 2-methylcitrate dehydratase (2-methyl-trans-aconitate forming): BJP26_06495.
Step 3: 2-Methyl-trans-aconitate <=> (Z)-But-2-ene-1,2,3-tricarboxylate (R11264, EC 5.3.3.-). Catalysed by 2-methylaconitate isomerase: BJP26_06490.
Step 4: (Z)-But-2-ene-1,2,3-tricarboxylate <=> (2S,3R)-3-Hydroxybutane-1,2,3-tricarboxylate. Reaction R04425. No gene is listed for this step.
Step 5: (2S,3R)-3-Hydroxybutane-1,2,3-tricarboxylate <=> Succinate. (2S,3R)-3-Hydroxybutane-1,2,3-tricarboxylate <=> Pyruvate + Succinate (R00409, EC 4.1.3.30). Catalysed by isocitrate/methylisocitrate lyase: BJP26_06085; methylisocitrate lyase: BJP26_06480.
Step 6: Succinate <=> Fumarate. Reaction R02164 (BJP26_12795, BJP26_07895, BJP26_12805, BJP26_12800), as in step 8 of reaction sequence 2.
Step 7: Fumarate <=> (S)-Malate. Reaction R01082 (BJP26_12020, BJP26_11020), as in step 9 of reaction sequence 2.
Step 8: (S)-Malate <=> Oxaloacetate. Reaction R00342 (BJP26_07915), as in step 10 of reaction sequence 2.

## Reaction sequence 5
Step 1: Acetyl-CoA + Oxaloacetate <=> Citrate. Reaction R00351 (BJP26_10055, BJP26_06485), as in step 1 of reaction sequence 2.
Step 2: Citrate => cis-Aconitate. Reaction R01325 (BJP26_05885), as in step 2 of reaction sequence 2.
Step 3: cis-Aconitate => Isocitrate. Reaction R01900 (BJP26_05885), as in step 2 of reaction sequence 2.
Step 4: Isocitrate => Glyoxylate. Isocitrate <=> Succinate + Glyoxylate (R00479, EC 4.1.3.1). Catalysed by isocitrate/methylisocitrate lyase: BJP26_06085.
Step 5: Acetyl-CoA + Glyoxylate <=> (S)-Malate. (S)-Malate + CoA <=> Acetyl-CoA + H2O + Glyoxylate (R00472, EC 2.3.3.9). Catalysed by malate synthase: BJP26_09010.
Step 6: (S)-Malate <=> Oxaloacetate. Reaction R00342 (BJP26_07915), as in step 10 of reaction sequence 2.

## Reaction sequence 6
Step 1: beta-D-Glucose 6-phosphate => D-Glucono-1,5-lactone 6-phosphate. Reaction R02736 (BJP26_09385), as in step 1 of reaction sequence 1.
Step 2: D-Glucono-1,5-lactone 6-phosphate => 6-Phospho-D-gluconate. Reaction R02035 (BJP26_09390, BJP26_09315), as in step 2 of reaction sequence 1.
Step 3: 6-Phospho-D-gluconate => 2-Dehydro-3-deoxy-6-phospho-D-gluconate. 6-Phospho-D-gluconate <=> 2-Dehydro-3-deoxy-6-phospho-D-gluconate + H2O (R02036, EC 4.2.1.12). Catalysed by phosphogluconate dehydratase: BJP26_09395.
Step 4: 2-Dehydro-3-deoxy-6-phospho-D-gluconate <=> D-Glyceraldehyde 3-phosphate + Pyruvate (R05605, EC 4.1.2.14). Catalysed by 2-dehydro-3-deoxyphosphogluconate aldolase / (4S)-4-hydroxy-2-oxoglutarate aldolase: BJP26_09405.

## Reaction sequence 7
Step 1: Glycine + Lipoylprotein <=> [Protein]-S8-aminomethyldihydrolipoyllysine + CO2 (R03425, EC 1.4.4.2). Catalysed by glycine cleavage system P protein (glycine dehydrogenase) subunit 1: BJP26_00990; glycine cleavage system P protein (glycine dehydrogenase) subunit 2: BJP26_00985.
Step 2: [Protein]-S8-aminomethyldihydrolipoyllysine + Tetrahydrofolate <=> Dihydrolipoylprotein + 5,10-Methylenetetrahydrofolate + Ammonia (R04125, EC 2.1.2.10). Catalysed by glycine cleavage system T protein (aminomethyltransferase): BJP26_01000.
Step 3: Dihydrolipoylprotein => Lipoylprotein. Dihydrolipoylprotein + NAD+ <=> Lipoylprotein + NADH + H+ (R03815, EC 1.8.1.4). Catalysed by dihydrolipoyl dehydrogenase: BJP26_07940, BJP26_12380.
Step 4: From the substrate of step 2: Glycine + Tetrahydrofolate => Ammonia + 5,10-Methylenetetrahydrofolate. Glycine + Tetrahydrofolate + NAD+ <=> 5,10-Methylenetetrahydrofolate + Ammonia + CO2 + NADH + H+ (R01221, EC 1.4.1.27). Catalysed by glycine cleavage system P protein (glycine dehydrogenase) subunit 1: BJP26_00990; glycine cleavage system P protein (glycine dehydrogenase) subunit 2: BJP26_00985; dihydrolipoyl dehydrogenase: BJP26_07940, BJP26_12380; glycine cleavage system T protein (aminomethyltransferase): BJP26_01000; glycine cleavage system H protein: BJP26_00995.

## Reaction sequence 8
Step 1: 3-Phospho-D-glycerate => 3-Phosphonooxypyruvate. 3-Phospho-D-glycerate + NAD+ <=> 3-Phosphonooxypyruvate + NADH + H+ (R01513, EC 1.1.1.95). Catalysed by D-3-phosphoglycerate dehydrogenase / 2-oxoglutarate reductase: BJP26_00105.
Step 2: 3-Phosphonooxypyruvate => O-Phospho-L-serine. O-Phospho-L-serine + 2-Oxoglutarate <=> 3-Phosphonooxypyruvate + L-Glutamate (R04173, EC 2.6.1.52). Catalysed by phosphoserine aminotransferase: BJP26_00110.
Step 3: O-Phospho-L-serine => L-Serine. O-Phospho-L-serine + H2O <=> L-Serine + Orthophosphate (R00582, EC 3.1.3.3). Catalysed by phosphoserine phosphatase: BJP26_18140.

## Reaction sequence 9
Step 1: Propanoyl-CoA => (S)-Methylmalonyl-CoA. ATP + Propanoyl-CoA + HCO3- <=> ADP + Orthophosphate + (S)-Methylmalonyl-CoA (R01859, EC 6.4.1.3). Catalysed by propionyl-CoA carboxylase alpha subunit: BJP26_03625; propionyl-CoA carboxylase beta subunit: BJP26_03590.
Step 2: (S)-Methylmalonyl-CoA => (R)-Methylmalonyl-CoA. (R)-Methylmalonyl-CoA <=> (S)-Methylmalonyl-CoA (R02765, EC 5.1.99.1). Catalysed by methylmalonyl-CoA/ethylmalonyl-CoA epimerase: BJP26_03600.
Step 3: (R)-Methylmalonyl-CoA <=> Succinyl-CoA (R00833, EC 5.4.99.2). Catalysed by methylmalonyl-CoA mutase: BJP26_03605.

## Reaction sequence 10
Step 1: L-Serine => O-Acetyl-L-serine. L-Serine + Acetyl-CoA <=> O-Acetyl-L-serine + CoA (R00586, EC 2.3.1.30). Catalysed by serine O-acetyltransferase: BJP26_02800, BJP26_16095.
Step 2: O-Acetyl-L-serine + Hydrogen sulfide => L-Cysteine. O-Acetyl-L-serine + Hydrogen sulfide <=> L-Cysteine + Acetate (R00897, EC 2.5.1.47). Catalysed by cysteine synthase: BJP26_08685, BJP26_08815, BJP26_12305.

## Reaction sequence 11
Step 1: (S)-Malate <=> Pyruvate + CO2. (S)-Malate + NADP+ <=> Pyruvate + CO2 + NADPH + H+ (R00216, EC 1.1.1.40). Catalysed by malate dehydrogenase (oxaloacetate-decarboxylating)(NADP+): BJP26_12755.
Step 2: Pyruvate => Phosphoenolpyruvate. ATP + Pyruvate + Orthophosphate <=> AMP + Phosphoenolpyruvate + Diphosphate (R00206, EC 2.7.9.1). Catalysed by pyruvate, orthophosphate dikinase: BJP26_17870.

## Reaction sequence 12 (genes listed for only part of it)
Step 1: CO2 + D-Ribulose 1,5-bisphosphate => 3-Phospho-D-glycerate. Reaction R00024. No gene is listed for this step.
Step 2: 3-Phospho-D-glycerate <=> 3-Phospho-D-glyceroyl phosphate. Reaction R01512 (BJP26_10230), as in step 3 of reaction sequence 3.
Step 3: 3-Phospho-D-glyceroyl phosphate <=> D-Glyceraldehyde 3-phosphate. Reaction R01061 (BJP26_10240), as in step 2 of reaction sequence 3.
Step 4: D-Glyceraldehyde 3-phosphate <=> Glycerone phosphate. Reaction R01015 (BJP26_09995), as in step 1 of reaction sequence 3.
Step 5: D-Glyceraldehyde 3-phosphate + Glycerone phosphate <=> D-Fructose 1,6-bisphosphate. D-Fructose 1,6-bisphosphate <=> Glycerone phosphate + D-Glyceraldehyde 3-phosphate (R01068, EC 4.1.2.13). Catalysed by fructose-bisphosphate aldolase, class I: BJP26_10210.
Step 6: D-Fructose 1,6-bisphosphate => D-Fructose 6-phosphate. D-Fructose 1,6-bisphosphate + H2O <=> D-Fructose 6-phosphate + Orthophosphate (R00762, EC 3.1.3.11). Catalysed by fructose-1,6-bisphosphatase II / sedoheptulose-1,7-bisphosphatase: BJP26_05565.
Step 7: D-Fructose 6-phosphate + D-Glyceraldehyde 3-phosphate <=> D-Erythrose 4-phosphate + D-Xylulose 5-phosphate. Reaction R01067 (BJP26_05960), as in step 8 of reaction sequence 1.
Step 8: D-Erythrose 4-phosphate + Glycerone phosphate => Sedoheptulose 1,7-bisphosphate. Sedoheptulose 1,7-bisphosphate <=> Glycerone phosphate + D-Erythrose 4-phosphate (R01829, EC 4.1.2.13). Catalysed by fructose-bisphosphate aldolase, class I: BJP26_10210.
Step 9: From the product of step 7: D-Erythrose 4-phosphate + D-Fructose 6-phosphate <=> Sedoheptulose 7-phosphate + D-Glyceraldehyde 3-phosphate. Reaction R08575 (BJP26_05965), as in step 7 of reaction sequence 1.
Step 10: From the product of step 8: Sedoheptulose 1,7-bisphosphate => Sedoheptulose 7-phosphate. Sedoheptulose 1,7-bisphosphate + H2O <=> Sedoheptulose 7-phosphate + Orthophosphate (R01845, EC 3.1.3.11, 3.1.3.37). Catalysed by fructose-1,6-bisphosphatase II / sedoheptulose-1,7-bisphosphatase: BJP26_05565.
Step 11: Sedoheptulose 7-phosphate + D-Glyceraldehyde 3-phosphate <=> D-Ribose 5-phosphate + D-Xylulose 5-phosphate. Reaction R01641 (BJP26_05960), as in step 6 of reaction sequence 1.
Step 12: D-Ribose 5-phosphate <=> D-Ribulose 5-phosphate. Reaction R01056 (BJP26_05955, BJP26_04485), as in step 5 of reaction sequence 1.
Step 13: From the product of step 11: D-Xylulose 5-phosphate <=> D-Ribulose 5-phosphate. Reaction R01529 (BJP26_02050), as in step 4 of reaction sequence 1.
Step 14: D-Ribulose 5-phosphate => D-Ribulose 1,5-bisphosphate. Reaction R01523. No gene is listed for this step.

## Reaction sequence 13 (genes listed for only part of it)
Step 1: Phosphoenolpyruvate => Oxaloacetate. Orthophosphate + Oxaloacetate <=> H2O + Phosphoenolpyruvate + CO2 (R00345, EC 4.1.1.31). Catalysed by phosphoenolpyruvate carboxylase: BJP26_02565.
Step 2: Oxaloacetate <=> L-Aspartate. Reaction R00355. No gene is listed for this step.
Step 3: L-Aspartate <=> Oxaloacetate. Reaction R00355. No gene is listed for this step.
Step 4: Oxaloacetate => Phosphoenolpyruvate. ATP + Oxaloacetate <=> ADP + Phosphoenolpyruvate + CO2 (R00341, EC 4.1.1.49). Catalysed by phosphoenolpyruvate carboxykinase (ATP): BJP26_08570.

## Further reactions
  Acetyl-CoA => Malonyl-CoA. ATP + Acetyl-CoA + HCO3- <=> ADP + Orthophosphate + Malonyl-CoA (R00742, EC 6.4.1.2). Catalysed by acetyl-CoA carboxylase, biotin carboxylase subunit: BJP26_06010; acetyl-CoA carboxylase carboxyl transferase subunit alpha: BJP26_07575; acetyl-CoA carboxylase carboxyl transferase subunit beta: BJP26_07455; acetyl-CoA carboxylase biotin carboxyl carrier protein: BJP26_06015.
  (S)-3-Hydroxybutanoyl-CoA <=> Acetoacetyl-CoA. (S)-3-Hydroxybutanoyl-CoA + NAD+ <=> Acetoacetyl-CoA + NADH + H+ (R01975, EC 1.1.1.35). Catalysed by 3-hydroxyacyl-CoA dehydrogenase: BJP26_07835, BJP26_10290.
  Acetoacetyl-CoA <=> Acetyl-CoA. 2 Acetyl-CoA <=> CoA + Acetoacetyl-CoA (R00238, EC 2.3.1.9). Catalysed by acetyl-CoA C-acetyltransferase: BJP26_05030, BJP26_05245, BJP26_06340, BJP26_16280, BJP26_17090, BJP26_18705.
  Acetoacetyl-CoA <=> (R)-3-Hydroxybutanoyl-CoA. (R)-3-Hydroxybutanoyl-CoA + NADP+ <=> Acetoacetyl-CoA + NADPH + H+ (R01977, EC 1.1.1.36). Catalysed by acetoacetyl-CoA reductase: BJP26_02115.
  (2S)-Ethylmalonyl-CoA <=> (2R)-Ethylmalonyl-CoA (R09979, EC 5.1.99.1). Catalysed by methylmalonyl-CoA/ethylmalonyl-CoA epimerase: BJP26_03600.
  alpha-D-Glucose => alpha-D-Glucose 6-phosphate. ATP + alpha-D-Glucose <=> ADP + alpha-D-Glucose 6-phosphate (R01786, EC 2.7.1.2). Catalysed by glucokinase: BJP26_09400.
  Hydrogen peroxide => Oxygen. 2 Hydrogen peroxide <=> Oxygen + 2 H2O (R00009, EC 1.11.1.6). Catalysed by catalase: BJP26_15290, BJP26_19070.
  Glycine => L-Serine. 5,10-Methylenetetrahydrofolate + Glycine + H2O <=> Tetrahydrofolate + L-Serine (R00945, EC 2.1.2.1). Catalysed by glycine hydroxymethyltransferase: glyA (BJP26_04490), glyA (BJP26_09810).
  Acetate => Acetyl-CoA. ATP + Acetate + CoA <=> AMP + Diphosphate + Acetyl-CoA (R00235, EC 6.2.1.1). Catalysed by acetyl-CoA synthetase: BJP26_09920.
  10-Formyltetrahydrofolate => 5,10-Methenyltetrahydrofolate. 5,10-Methenyltetrahydrofolate + H2O <=> 10-Formyltetrahydrofolate + H+ (R01655, EC 3.5.4.9). Catalysed by methylenetetrahydrofolate dehydrogenase (NADP+) / methenyltetrahydrofolate cyclohydrolase: BJP26_02480.
  5,10-Methenyltetrahydrofolate => 5,10-Methylenetetrahydrofolate. 5,10-Methylenetetrahydrofolate + NADP+ <=> 5,10-Methenyltetrahydrofolate + NADPH (R01220, EC 1.5.1.5). Catalysed by methylenetetrahydrofolate dehydrogenase (NADP+) / methenyltetrahydrofolate cyclohydrolase: BJP26_02480.
  5,10-Methylenetetrahydrofolate => 5-Methyltetrahydrofolate. 5-Methyltetrahydrofolate + NAD+ <=> 5,10-Methylenetetrahydrofolate + NADH + H+ (R07168, EC 1.5.1.54). Catalysed by methylenetetrahydrofolate reductase (NADH): BJP26_06120.
  3-Oxopropanoate => Acetyl-CoA. 3-Oxopropanoate + CoA + NAD+ <=> Acetyl-CoA + CO2 + NADH + H+ (R00705, EC 1.2.1.18, 1.2.1.27). Catalysed by malonate-semialdehyde dehydrogenase (acetylating) / methylmalonate-semialdehyde dehydrogenase: BJP26_00270.
  3-Oxopropanoate => Acetyl-CoA. 3-Oxopropanoate + CoA + NADP+ <=> Acetyl-CoA + CO2 + NADPH + H+ (R00706, EC 1.2.1.18). Catalysed by malonate-semialdehyde dehydrogenase (acetylating) / methylmalonate-semialdehyde dehydrogenase: BJP26_00270.
  2-Dehydro-3-deoxy-D-gluconate => 2-Dehydro-3-deoxy-6-phospho-D-gluconate. ATP + 2-Dehydro-3-deoxy-D-gluconate <=> ADP + 2-Dehydro-3-deoxy-6-phospho-D-gluconate (R01541, EC 2.7.1.45). Catalysed by 2-dehydro-3-deoxygluconokinase: BJP26_01800, BJP26_13400.
  D-Ribose 5-phosphate <=> 5-Phospho-alpha-D-ribose 1-diphosphate. ATP + D-Ribose 5-phosphate <=> AMP + 5-Phospho-alpha-D-ribose 1-diphosphate (R01049, EC 2.7.6.1). Catalysed by ribose-phosphate pyrophosphokinase: BJP26_02840.
  Pyruvate => Acetyl-CoA. Pyruvate + CoA + NAD+ <=> Acetyl-CoA + CO2 + NADH + H+ (R00209, EC 1.2.1.104). Catalysed by pyruvate dehydrogenase E1 component subunit alpha: BJP26_08805; pyruvate dehydrogenase E1 component subunit beta: BJP26_08800; dihydrolipoyl dehydrogenase: BJP26_07940, BJP26_12380; pyruvate dehydrogenase E2 component (dihydrolipoyllysine-residue acetyltransferase): BJP26_12395.
  (S)-3-Hydroxybutanoyl-CoA <=> Acetoacetyl-CoA. (S)-3-Hydroxybutanoyl-CoA + NADP+ <=> Acetoacetyl-CoA + NADPH + H+ (R01976, EC 1.1.1.157). Catalysed by 3-hydroxybutyryl-CoA dehydrogenase: BJP26_02525, BJP26_18740.
  2-Oxoglutarate => Succinyl-CoA. 2-Oxoglutarate + CoA + NAD+ <=> Succinyl-CoA + CO2 + NADH + H+ (R08549, EC 1.2.1.105). Catalysed by 2-oxoglutarate dehydrogenase E1 component: BJP26_07930; dihydrolipoyl dehydrogenase: BJP26_07940, BJP26_12380; 2-oxoglutarate dehydrogenase E2 component (dihydrolipoamide succinyltransferase): BJP26_07935.
  alpha-D-Glucose 6-phosphate <=> beta-D-Fructose 6-phosphate (R02740, EC 5.3.1.9). Catalysed by glucose-6-phosphate isomerase: BJP26_06410.
  L-Serine => Ammonia + Pyruvate. L-Serine <=> Pyruvate + Ammonia (R00220, EC 4.3.1.17, 4.3.1.19). Catalysed by L-serine dehydratase: BJP26_09785, BJP26_13680; threonine dehydratase: BJP26_06210, BJP26_17325.
  Dimethylamine => Methylamine. Dimethylamine + H2O + Electron-transferring flavoprotein <=> Methylamine + Formaldehyde + Reduced electron-transferring flavoprotein (R01588, EC 1.5.8.1). Catalysed by dimethylamine/trimethylamine dehydrogenase: BJP26_14925.
  Trimethylamine => Dimethylamine. Trimethylamine + H2O + Electron-transferring flavoprotein <=> Dimethylamine + Formaldehyde + Reduced electron-transferring flavoprotein (R02511, EC 1.5.8.2). Catalysed by dimethylamine/trimethylamine dehydrogenase: BJP26_14925.
  Formaldehyde => Formate. S-Formylglutathione + H2O <=> Formate + Glutathione (R00527, EC 3.1.2.12). Catalysed by S-formylglutathione hydrolase: BJP26_10690, BJP26_15415.
  Formaldehyde => Formate. Formaldehyde + NAD+ + H2O <=> Formate + NADH + H+ (R00604, EC 1.2.1.46). Catalysed by glutathione-independent formaldehyde dehydrogenase: BJP26_15430.
  Formaldehyde => Formate. S-(Hydroxymethyl)glutathione + NAD+ <=> S-Formylglutathione + NADH + H+ (R06983, EC 1.1.1.284). Catalysed by S-(hydroxymethyl)glutathione dehydrogenase / alcohol dehydrogenase: BJP26_10335, BJP26_10675, BJP26_15335, BJP26_15425.
  Links beta-D-Glucose and D-Glucono-1,5-lactone. beta-D-Glucose + NAD+ <=> D-Glucono-1,5-lactone + NADH + H+ (R01520, EC 1.1.1.47). Catalysed by glucose 1-dehydrogenase: BJP26_09190.
  D-Glucono-1,5-lactone => D-Gluconic acid. D-Glucono-1,5-lactone + H2O <=> D-Gluconic acid (R01519, EC 3.1.1.17). Catalysed by gluconolactonase: BJP26_05195.
  Links beta-D-Glucose and D-Glucono-1,5-lactone. beta-D-Glucose + NADP+ <=> D-Glucono-1,5-lactone + NADPH + H+ (R01521, EC 1.1.1.47). Catalysed by glucose 1-dehydrogenase: BJP26_09190.

Name of this pathway: Carbon metabolism - Sphingomonas melonis
KEGG pathway smy01200
Class: Pathway map

Carbon metabolism is the most basic aspect of life. This map presents an overall view of central carbon metabolism, where the number of carbons is shown for each compound denoted by a circle, excluding a cofactor (CoA, CoM, THF, or THMPT) that is replaced by an asterisk. The map contains carbon utilization pathways of glycolysis (map00010), pentose phosphate pathway (map00030), and citrate cycle (map00020), and six known carbon fixation pathways (map00710 and map00720) as well as some pathways of methane metabolism (map00680). The six carbon fixation pathways are: (1) reductive pentose phosphate cycle (Calvin cycle) in plants and cyanobacteria that perform oxygenic photosynthesis, (2) reductive citrate cycle in photosynthetic green sulfur bacteria and some chemolithoautotrophs, (3) 3-hydroxypropionate bi-cycle in photosynthetic green nonsulfur bacteria, two variants of 4-hydroxybutyrate pathways in Crenarchaeota called (4) hydroxypropionate-hydroxybutyrate cycle and (5) dicarboxylate-hydroxybutyrate cycle, and (6) reductive acetyl-CoA pathway in methanogenic bacteria.

## Modules complete in this genome
  Serine biosynthesis, glycerate-3P => serine (M00020)
  Cysteine biosynthesis, serine => cysteine (M00021)
  Citrate cycle, first carbon oxidation, oxaloacetate => 2-oxoglutarate (M00010)
  Citrate cycle, second carbon oxidation, 2-oxoglutarate => oxaloacetate (M00011)
  Glyoxylate cycle (M00012)
  Glycolysis, core module involving three-carbon compounds (M00002)
  Pentose phosphate pathway (Pentose phosphate cycle) (M00004)
  PRPP biosynthesis, ribose-5P => PRPP (M00005)
  Pentose phosphate pathway, oxidative phase, glucose-6P => ribulose-5P (M00006)
  Pentose phosphate pathway, non-oxidative phase, fructose-6P => ribose-5P (M00007)
  Entner-Doudoroff pathway, glucose-6P => glyceraldehyde-3P + pyruvate (M00008)
  Citrate cycle (TCA cycle, Krebs cycle) (M00009)
  Propanoyl-CoA metabolism, propanoyl-CoA => succinyl-CoA (M00741)
  Glycine cleavage system (M00621)
  CAM (Crassulacean acid metabolism), dark (M00168)
  Pyruvate oxidation, pyruvate => acetyl-CoA (M00307)
  CAM (Crassulacean acid metabolism), light (M00169)
  Methylcitrate cycle (M00982)
